Porphyromonas gingivalis W83 SEED model (ModelSEED/ProjectNotebooks): Common Pathway For Synthesis of Aromatic Compounds (DAHP synthase to chorismate)
Organism: Porphyromonas gingivalis W83
7 reactions and 7 genes.

reaction | equation | compartment | EC | gene rule | PMID
Shikimate:NADP+ 5-oxidoreductase | NADP + Shikimate ⇌ NADPH + H+ + 3-Dehydroshikimate | cytosol | 1.1.1.25 | peg.846 | -
Phosphoenolpyruvate:D-erythrose-4-phosphate | H2O + Phosphoenolpyruvate + D-Erythrose4-phosphate → Phosphate + H+ + DAHP | cytosol | 2.5.1.54 | peg.773 | -
2-Dehydro-3-deoxy-D-arabino-heptonate 7-phosphate phosphate-lyase | DAHP → Phosphate + H+ + 5-Dehydroquinate | cytosol | 4.2.3.4 | peg.1072 | -
3-Dehydroquinate hydro-lyase | 5-Dehydroquinate → H2O + 3-Dehydroshikimate | cytosol | 4.2.1.10 | peg.1480 | -
ATP:shikimate 3-phosphotransferase | ATP + Shikimate ⇌ ADP + 3-phosphoshikimate | cytosol | 2.7.1.71 | peg.1364 | -
Phosphoenolpyruvate:3-phosphoshikimate | Phosphoenolpyruvate + 3-phosphoshikimate ⇌ Phosphate + H+ + 5-O--1-Carboxyvinyl-3-phosphoshikimate | cytosol | 2.5.1.19 | peg.1667 | -
5-O-(1-Carboxyvinyl)-3-phosphoshikimate phosphate-lyase | 5-O--1-Carboxyvinyl-3-phosphoshikimate → Phosphate + H+ + Chorismate | cytosol | 4.2.3.5 | peg.1128 | -

Genes: peg.846, peg.1667, peg.1072, peg.1480, peg.773, peg.1128, peg.1364